m9-EX_glc_e:3.72-EX_fru_e:0.66Context_Model (extrevaro/e-merlin): Cell Envelope Biosynthesis, LPS Biosynthesis
Organism: Pseudomonas putida KT2440
11 reactions and 7 genes.
The model file names no subsystems; reactions are grouped by the subsystem or pathway that their identifiers have in BiGG, VMH, KEGG or MetaCyc, so a group may be only a fragment of its pathway.

1. LPS heptose kinase I  P putida LPS core synthesis (HEPK1_kt)
   ATP C10H12N5O13P3 + Heptosyl heptosyl kdo2 lipidA from pseudomonas → ADP C10H12N5O10P2 + H+ + Heptosyl 1 3 phospho 4 heptosyl 1 5 kdo2 lipidA  (cytosol)
   Genes: PP_0344

2. LPS heptose kinase II  Pputida LPS core synthesis (HEPK2_kt)
   ATP C10H12N5O13P3 + Heptosyl 1 3 phospho 4 heptosyl 1 5 kdo2 lipidA → ADP C10H12N5O10P2 + H+ + Heptosyl 1 3 biphospho 2 4 heptosyl 1 5 kdo2 lipidA  (cytosol)
   Genes: PP_0345 or PP_0346

3. Phosphoethanolamine transferase  c C181 (PETNT181_kt)
   Heptosyl 1 3 biphospho 2 4 heptosyl 1 5 kdo2 lipidA + Phosphatidylethanolamine (dioctadec-11-enoyl, n-C18:1) → 1,2-Diacyl-sn-glycerol (dioctadec-11-enoyl, n-C18:1) + Heptosyl 1 3 ethanolaminephosphate 2 phospho 4 heptosyl 1 5 kdo2 lipidA  (cytosol)

4. LPS heptose kinase III  Pputida LPS core synthesis (HEPK3_kt)
   ATP C10H12N5O13P3 + Heptosyl 1 3 ethanolaminephosphate 2 phospho 4 heptosyl 1 5 kdo2 lipidA → ADP C10H12N5O10P2 + H+ + Phospho 6 heptosyl 1 3 ethanolaminephosphate 2 phospho 4 heptosyl 1 5 kdo2 lipidA  (cytosol)
   Genes: PP_0345 or PP_0346

5. LPS heptose carbamoyltransferase  LPS core P putida synthesis (HEPCT)
   Carbamoyl phosphate + Phospho 6 heptosyl 1 3 ethanolaminephosphate 2 phospho 4 heptosyl 1 5 kdo2 lipidA → H+ + Carbamyl 7 phospho 6 heptosyl 1 3 ethanolaminephosphate 2 phospho 4 heptosyl 1 5 kdo2 lipidA + Phosphate  (cytosol)
   Genes: PP_4944

6. Galactosyltransferase  LPS core synthesis   galactosyl  1 3Hep1  heptosyl  1 3  heptosyl  1 5  kdo2 lipidA (LPSGTR1_kt)
   Carbamyl 7 phospho 6 heptosyl 1 3 ethanolaminephosphate 2 phospho 4 heptosyl 1 5 kdo2 lipidA + UDPgalactose → Galactosyl 1 3 LPS inner core kt + H+ + UDP C9H11N2O12P2  (cytosol)
   Genes: PP_0343

7. Glucosyltransferase  LPS core synthesis   glycosyl  1  4  galactosyl  1 3Hep1  heptosyl  1 3  heptosyl  1 5  kdo2 lipidA (LPSGTR2_kt)
   Galactosyl 1 3 LPS inner core kt + UDPglucose → Glucosyl 1 4 galactosyl 1 3 LPS iner core kt + H+ + UDP C9H11N2O12P2  (cytosol)
   Genes: PP_4943

8. LPS alanyltransferase  LPS core Pputida synthesis (LPSALAT)
   L-Alanyl-tRNA(Ala) + Glucosyl 1 4 galactosyl 1 3 LPS iner core kt → Glucosyl 1 4 alanyl 2 galactosyl 1 3Hep1 heptosyl 1 3 heptosyl 1 5 kdo2 lipidA + TRNA(Ala)  (cytosol)

9. Glycosyltransferase III  LPS core synthesis   glucosyl  1  3 glucosyl  1  4  alanyl   2  galactosyl  1 3Hep1  heptosyl  1 3  heptosyl  1 5  kdo2 lipidA (LPSGTR3_kt)
   Glucosyl 1 4 alanyl 2 galactosyl 1 3Hep1 heptosyl 1 3 heptosyl 1 5 kdo2 lipidA + UDPglucose → Glucosyl 1 3 glucosyl 1 4 alanyl 2 galactosyl 1 3Hep1 heptosyl 1 3 heptosyl 1 5 kdo2 lipidA + H+ + UDP C9H11N2O12P2  (cytosol)

10. Glycosyltransferase IV  LPS core synthesis   glucosyl  1  6  glucosyl  1  3 glucosyl  1  4  alanyl   2  galactosyl  1 3Hep1  heptosyl  1 3  heptosyl  1 5  kdo2 lipidA (LPSGTR4_kt)
   Glucosyl 1 3 glucosyl 1 4 alanyl 2 galactosyl 1 3Hep1 heptosyl 1 3 heptosyl 1 5 kdo2 lipidA + UDPglucose → H+ + Lipopolysaccharide core Pputida + UDP C9H11N2O12P2  (cytosol)

11. Core oligosaccharide lipid A transport via ABC system  periplasm (COLIPAabcpp_kt)
   ATP C10H12N5O13P3 [cytosol] + H2O [cytosol] + Lipopolysaccharide core Pputida [cytosol] → ADP C10H12N5O10P2 [cytosol] + H+ [cytosol] + Lipopolysaccharide core Pputida [periplasm] + Phosphate [cytosol]
   Genes: PP_4935